Lipopolysaccharide biosynthesis - kgo
KEGG pathway kgo00540
Organism: kgo
Projected from a reference pathway through KEGG orthologs, so not all of it need apply to this organism.
Class: Metabolism > Glycan biosynthesis and metabolism

[Reactions]
* UDP-N-acetyl-alpha-D-glucosamine => UDP-3-O-(3-hydroxytetradecanoyl)-N-acetylglucosamine. (3R)-3-Hydroxytetradecanoyl-[acyl-carrier protein] + UDP-N-acetyl-alpha-D-glucosamine <=> Acyl-carrier protein + UDP-3-O-(3-hydroxytetradecanoyl)-N-acetylglucosamine (R04567, EC 2.3.1.129). Catalysed by UDP-N-acetylglucosamine acyltransferase: CEW81_20130.
* Lipid A disaccharide => 2,3,2'3'-Tetrakis(3-hydroxytetradecanoyl)-D-glucosaminyl-1,6-beta-D-glucosamine 1,4'-bisphosphate. ATP + Lipid A disaccharide <=> ADP + 2,3,2'3'-Tetrakis(3-hydroxytetradecanoyl)-D-glucosaminyl-1,6-beta-D-glucosamine 1,4'-bisphosphate (R04657, EC 2.7.1.130). Catalysed by tetraacyldisaccharide 4'-kinase: CEW81_16030.
* KDO2-lipid IVA => Lauroyl-KDO2-lipid IV(A). Dodecanoyl-[acyl-carrier protein] + KDO2-lipid IVA <=> Lauroyl-KDO2-lipid IV(A) + Acyl-carrier protein (R05146, EC 2.3.1.241). Catalysed by Kdo2-lipid IVA lauroyltransferase/acyltransferase: CEW81_15080.
* KDO2-lipid A => (S)-2-Hydroxymyristate-modified lipid A. KDO2-lipid A + 2-Oxoglutarate + Oxygen <=> (S)-2-Hydroxymyristate-modified lipid A + Succinate + CO2 (R12210, EC 1.14.11.-). Catalysed by beta-hydroxylase: CEW81_09210.
* D-Arabinose 5-phosphate => 3-Deoxy-D-manno-octulosonate 8-phosphate. 3-Deoxy-D-manno-octulosonate 8-phosphate + Orthophosphate <=> Phosphoenolpyruvate + D-Arabinose 5-phosphate + H2O (R03254, EC 2.5.1.55). Catalysed by 2-dehydro-3-deoxyphosphooctonate aldolase (KDO 8-P synthase): CEW81_10950.
* 3-Deoxy-D-manno-octulosonate 8-phosphate => 3-Deoxy-D-manno-octulosonate. 3-Deoxy-D-manno-octulosonate 8-phosphate + H2O <=> 3-Deoxy-D-manno-octulosonate + Orthophosphate (R03350, EC 3.1.3.45). Catalysed by 3-deoxy-D-manno-octulosonate 8-phosphate phosphatase (KDO 8-P phosphatase): CEW81_02835.
* 3-Deoxy-D-manno-octulosonate => CMP-3-deoxy-D-manno-octulosonate. CTP + 3-Deoxy-D-manno-octulosonate <=> Diphosphate + CMP-3-deoxy-D-manno-octulosonate (R03351, EC 2.7.7.38). Catalysed by 3-deoxy-manno-octulosonate cytidylyltransferase (CMP-KDO synthetase): CEW81_16015.
* Sedoheptulose 7-phosphate <=> D-glycero-beta-D-manno-Heptose 7-phosphate (R05645, EC 5.3.1.28). Catalysed by D-sedoheptulose 7-phosphate isomerase: CEW81_19925, CEW81_08850.
* D-glycero-beta-D-manno-Heptose 7-phosphate => D-glycero-beta-D-manno-Heptose 1,7-bisphosphate. ATP + D-glycero-beta-D-manno-Heptose 7-phosphate <=> ADP + D-glycero-beta-D-manno-Heptose 1,7-bisphosphate (R05646, EC 2.7.1.167). Catalysed by D-beta-D-heptose 7-phosphate kinase / D-beta-D-heptose 1-phosphate adenosyltransferase: CEW81_03590.
* D-glycero-beta-D-manno-Heptose 1,7-bisphosphate => D-glycero-beta-D-manno-Heptose 1-phosphate. D-glycero-beta-D-manno-Heptose 1,7-bisphosphate + H2O <=> D-glycero-beta-D-manno-Heptose 1-phosphate + Orthophosphate (R05647, EC 3.1.3.82). Catalysed by D-glycero-D-manno-heptose 1,7-bisphosphate phosphatase: CEW81_20025, CEW81_08860.
* D-glycero-beta-D-manno-Heptose 1-phosphate => ADP-D-glycero-beta-D-manno-heptose. ATP + D-glycero-beta-D-manno-Heptose 1-phosphate <=> Diphosphate + ADP-D-glycero-beta-D-manno-heptose (R05644, EC 2.7.7.70). Catalysed by D-beta-D-heptose 7-phosphate kinase / D-beta-D-heptose 1-phosphate adenosyltransferase: CEW81_03590.
* ADP-D-glycero-beta-D-manno-heptose <=> ADP-L-glycero-beta-D-manno-heptose (R05176, EC 5.1.3.20). Catalysed by ADP-L-glycero-D-manno-heptose 6-epimerase: CEW81_00935.
* Sedoheptulose 7-phosphate <=> D-glycero-alpha-D-manno-Heptose 7-phosphate (R09769, EC 5.3.1.28). Catalysed by D-sedoheptulose 7-phosphate isomerase: CEW81_19925, CEW81_08850.
* D-glycero-alpha-D-manno-Heptose 1,7-bisphosphate => D-glycero-alpha-D-manno-Heptose 1-phosphate. D-glycero-alpha-D-manno-Heptose 1,7-bisphosphate + H2O <=> D-glycero-alpha-D-manno-Heptose 1-phosphate + Orthophosphate (R09771, EC 3.1.3.83). Catalysed by D-glycero-D-manno-heptose 1,7-bisphosphate phosphatase: CEW81_20025, CEW81_08860.
* Octadecanoyl-[acyl-carrier protein] + H. pylori KDO2-lipid IVA <=> Stearoyl-KDO2-lipid IVA + Acyl-carrier protein (R12193, EC 2.3.1.-). Catalysed by Kdo2-lipid IVA lauroyltransferase/acyltransferase: CEW81_15080.
* D-Arabinose 5-phosphate <=> D-Ribulose 5-phosphate (R01530, EC 5.3.1.13). Catalysed by arabinose-5-phosphate isomerase: CEW81_02840.

[Other genes on the map]
* CEW81_00905: lipopolysaccharide 1,3-galactosyltransferase [K03275; EC 2.4.1.-]
* CEW81_00910: lipopolysaccharide 1,2-glucosyltransferase [K03276; EC 2.4.1.-]
* CEW81_00915: beta-1,4-galactosyltransferase [K23067]
